Model Exported from COBRA Toolbox (hongzhonglu/yeast_GEM_multi_omics_analysis): Alternate carbon metabolism
Organism: Saccharomyces cerevisiae S288C
9 reactions and 7 genes.

1. 2-Deoxy-D-glucose 6-phosphate phosphohydrolase
   H2O + 2-deoxy-D-glucose 6-phosphate <=> phosphate + 2-deoxy-D-glucose  (cytoplasm)
   Genes: DOG2 [YHR043C] or DOG1 [YHR044C]
   Note: added after new annotation (PR #142)

2. urea hydro-lyase (cyanamide-forming)
   urea <=> H2O + Cyanamide  (cytoplasm)
   Genes: DDI3 [YFL061W] or DDI2 [YNL335W]
   Note: added after new annotation (PR #142)

3. 4-nitrophenyl phosphate phosphohydrolase
   H2O + 4-nitrophenyl phosphate <=> H+ + phosphate + 4-nitrophenol  (cytoplasm)
   Genes: PHO13 [YDL236W]
   Note: added after new annotation (PR #142)

4. Probable amidase (EC 3.5.1.4)
   ammonium + Acrylic acid <=> H2O + Acrylamide  (cytoplasm)
   Genes: AMD2 [YDR242W]
   Note: added after new annotation (PR #142)

5. beta-glucosidase (methyl-alpha-D-glucoside)
   H2O + methyl alpha-D-glucopyranoside <=> D-glucose + methanol  (cytoplasm)

6. arabinose reductase (D-arabinose)
   D-arabinose + H+ + NADPH => NADP(+) + D-arabinitol  (cytoplasm)
   Note: added after the Biolog update (PR #149); D-arabinose_C Source

7. D-arabinose 1-dehydrogenase (NADP)
   D-arabinose + NADP(+) => D-arabinono-1,4-lactone + H+ + NADPH  (cytoplasm)
   Genes: ARA1 [YBR149W]

8. Carboxylic ester hydrolases
   acetate + H+ + Hydroquinone => H2O + 4-hydroxyphenyl acetate  (cytoplasm)
   Note: metabolites observed in metabolomics data (PR #156)

9. 3-oxopropanoate carboxy-lyase
   H+ + 3-oxopropanoate => acetaldehyde + CO2  (cytoplasm)
   Note: metabolites observed in metabolomics data (PR #156)

Genes: ARA1, DOG2, DOG1, DDI3, DDI2, PHO13, AMD2